Pathway: Nucleotide metabolism - Methylobacter sp. S3L5C
KEGG pathway mesl01232
Organism: Methylobacter sp. S3L5C (Prokaryotes > Bacteria > other Gammaproteobacteria > Methylobacter)
Genes are placed on KEGG's reference pathway by orthology. The organism may not use every step.
Class: Pathway map

[Pyrimidine ribonucleotide biosynthesis, UMP => UDP/UTP,CDP/CTP (module M00052, complete in this genome)]
Step 1: UMP <=> UDP. ATP + UMP <=> ADP + UDP (R00158, EC 2.7.4.22). Catalysed by uridylate kinase: pyrH (KKZ03_00470).
Step 2: UDP <=> UTP. ATP + UDP <=> ADP + UTP (R00156, EC 2.7.4.6). Catalysed by nucleoside-diphosphate kinase: ndk (KKZ03_09385).
Step 3: UTP => CTP. ATP + UTP + Ammonia <=> ADP + Orthophosphate + CTP (R00571, EC 6.3.4.2). Catalysed by CTP synthase: KKZ03_03565. Alternatively: ATP + UTP + L-Glutamine + H2O <=> ADP + Orthophosphate + CTP + L-Glutamate (R00573, EC 6.3.4.2). Catalysed by CTP synthase: KKZ03_03565.
Step 4: CTP <=> CDP. ATP + CDP <=> ADP + CTP (R00570, EC 2.7.4.6). Catalysed by nucleoside-diphosphate kinase: ndk.

[Adenine ribonucleotide biosynthesis, IMP => ADP,ATP (module M00049, complete in this genome)]
Step 1: IMP => N6-(1,2-Dicarboxyethyl)-AMP. GTP + IMP + L-Aspartate <=> GDP + Orthophosphate + N6-(1,2-Dicarboxyethyl)-AMP (R01135, EC 6.3.4.4). Catalysed by adenylosuccinate synthase: KKZ03_11135.
Step 2: N6-(1,2-Dicarboxyethyl)-AMP => AMP. N6-(1,2-Dicarboxyethyl)-AMP <=> Fumarate + AMP (R01083, EC 4.3.2.2). Catalysed by adenylosuccinate lyase: purB (KKZ03_00735).
Step 3: AMP <=> ADP. ATP + AMP <=> 2 ADP (R00127, EC 2.7.4.3). Catalysed by adenylate kinase: adk (KKZ03_14795).
Step 4: ADP <=> ATP. ATP + NDP <=> ADP + Nucleoside triphosphate (R00331, EC 2.7.4.6). Catalysed by nucleoside-diphosphate kinase: ndk.

[Deoxyribonucleotide biosynthesis, ADP/GDP/CDP/UDP => dATP/dGTP/dCTP/dUTP (module M00053, partly present)]
Step 1: ADP => dADP. dADP + Thioredoxin disulfide + H2O <=> Thioredoxin + ADP (R02017, EC 1.17.4.1). Catalysed by ribonucleoside-diphosphate reductase alpha chain: KKZ03_12140.
Step 2: dADP <=> dATP. ATP + dADP <=> ADP + dATP (R01137, EC 2.7.4.6). Catalysed by nucleoside-diphosphate kinase: ndk.
Step 3: New starting compound: GDP => dGDP. dGDP + Thioredoxin disulfide + H2O <=> GDP + Thioredoxin (R02019, EC 1.17.4.1). Catalysed by ribonucleoside-diphosphate reductase alpha chain: KKZ03_12140.
Step 4: dGDP <=> dGTP. ATP + dGDP <=> ADP + dGTP (R01857, EC 2.7.4.6). Catalysed by nucleoside-diphosphate kinase: ndk.
Step 5: New starting compound: CDP => dCDP. dCDP + Thioredoxin disulfide + H2O <=> Thioredoxin + CDP (R02024, EC 1.17.4.1). Catalysed by ribonucleoside-diphosphate reductase alpha chain: KKZ03_12140.
Step 6: dCDP <=> dCTP. ATP + dCDP <=> ADP + dCTP (R02326, EC 2.7.4.6). Catalysed by nucleoside-diphosphate kinase: ndk.
Step 7: New starting compound: UDP <=> dUDP. dUDP + Thioredoxin disulfide + H2O <=> Thioredoxin + UDP (R02018, EC 1.17.4.1). Catalysed by ribonucleoside-diphosphate reductase alpha chain: KKZ03_12140.
Step 8: dUDP <=> dUTP. ATP + dUDP <=> ADP + dUTP (R02331, EC 2.7.4.6). Catalysed by nucleoside-diphosphate kinase: ndk.

[Pyrimidine deoxyribonucleotide biosynthesis, UDP => dTTP (module M00938, partly present)]
Step 1: UDP <=> dUDP. Reaction R02018 (KKZ03_12140), as in step 7 of module M00053.
Step 2: dUDP <=> dUTP. Reaction R02331 (ndk), as in step 8 of module M00053.
Step 3: dUTP => dUMP. dUTP + H2O <=> dUMP + Diphosphate (R02100, EC 3.6.1.23). Catalysed by dUTP diphosphatase: dut (KKZ03_04825), dut (KKZ03_16000).
Step 4: dUMP => dTMP. dUMP + 5,10-Methylenetetrahydrofolate <=> Dihydrofolate + dTMP (R02101, EC 2.1.1.45). Catalysed by thymidylate synthase: thyA (KKZ03_05245).
Step 5: dTMP => dTDP. ATP + dTMP <=> ADP + dTDP (R02094, EC 2.7.4.9). Catalysed by dTMP kinase: tmk (KKZ03_07005).
Step 6: dTDP <=> dTTP. ATP + dTDP <=> ADP + dTTP (R02093, EC 2.7.4.6). Catalysed by nucleoside-diphosphate kinase: ndk.

[Guanine ribonucleotide biosynthesis, IMP => GDP,GTP (module M00050, partly present)]
Step 1: IMP => Xanthosine 5'-phosphate. IMP + NAD+ + H2O <=> Xanthosine 5'-phosphate + NADH + H+ (R01130, EC 1.1.1.205). Catalysed by IMP dehydrogenase: guaB (KKZ03_07915).
Step 2: Xanthosine 5'-phosphate => GMP. ATP + Xanthosine 5'-phosphate + Ammonia <=> AMP + Diphosphate + GMP (R01230, EC 6.3.5.2). Catalysed by GMP synthase (glutamine-hydrolysing): guaA (KKZ03_07920). Alternatively: ATP + Xanthosine 5'-phosphate + L-Glutamine + H2O <=> AMP + Diphosphate + GMP + L-Glutamate (R01231, EC 6.3.5.2). Catalysed by GMP synthase (glutamine-hydrolysing): guaA.
Step 3: GMP <=> GDP. Reaction R00332. No gene is listed for this step.
Step 4: GDP <=> GTP. ATP + GDP <=> ADP + GTP (R00330, EC 2.7.4.6). Catalysed by nucleoside-diphosphate kinase: ndk.

[Adenine ribonucleotide degradation, AMP => Urate (module M00958, partly present)]
Step 1: AMP => IMP. Reaction R00181. No gene is listed for this step.
Step 2: IMP => Inosine. IMP + H2O <=> Inosine + Orthophosphate (R01126, EC 3.1.3.5, 3.1.3.-). Catalysed by 5'-nucleotidase: KKZ03_17590, KKZ03_17870; 5'/3'-nucleotidase: surE (KKZ03_03505); GMP/IMP 5'-nucleotidase: yrfG (KKZ03_05610).
Step 3: From the substrate of step 1: AMP => Adenosine. AMP + H2O <=> Adenosine + Orthophosphate (R00183, EC 3.1.3.5). Catalysed by 5'-nucleotidase: KKZ03_17590, KKZ03_17870; 5'/3'-nucleotidase: surE.
Step 4: Adenosine => Inosine. Adenosine + H2O <=> Inosine + Ammonia (R01560, EC 3.5.4.4). Catalysed by purine-nucleoside/S-methyl-5'-thioadenosine phosphorylase / adenosine deaminase: KKZ03_02545.
Step 5: Inosine <=> Hypoxanthine. Inosine + Orthophosphate <=> Hypoxanthine + alpha-D-Ribose 1-phosphate (R01863, EC 2.4.2.1). Catalysed by purine-nucleoside/S-methyl-5'-thioadenosine phosphorylase / adenosine deaminase: KKZ03_02545; purine/pyrimidine-nucleoside phosphorylase: KKZ03_14295.
Step 6: Hypoxanthine => Xanthine. Reaction R01768 or R01769. No gene is listed for this step.
Step 7: Xanthine => Urate. Reaction R02103 or R02107. No gene is listed for this step.

[Guanine ribonucleotide degradation, GMP => Urate (module M00959, partly present)]
Step 1: GMP => Guanosine. GMP + H2O <=> Guanosine + Orthophosphate (R01227, EC 3.1.3.5, 3.1.3.-). Catalysed by 5'-nucleotidase: KKZ03_17590, KKZ03_17870; 5'/3'-nucleotidase: surE; GMP/IMP 5'-nucleotidase: yrfG.
Step 2: Guanosine <=> Guanine. Guanosine + Orthophosphate <=> Guanine + alpha-D-Ribose 1-phosphate (R02147, EC 2.4.2.1). Catalysed by purine-nucleoside/S-methyl-5'-thioadenosine phosphorylase / adenosine deaminase: KKZ03_02545; purine/pyrimidine-nucleoside phosphorylase: KKZ03_14295.
Step 3: Guanine => Xanthine. Guanine + H2O <=> Xanthine + Ammonia (R01676, EC 3.5.4.3). Catalysed by guanine deaminase: KKZ03_04420.
Step 4: Xanthine => Urate. Reaction R02103 or R02107. No gene is listed for this step.

[Further reactions]
AMP => Adenine. AMP + H2O <=> Adenine + D-Ribose 5-phosphate (R00182, EC 3.2.2.4). Catalysed by pyrimidine/purine-5'-nucleotide nucleosidase: KKZ03_14450.
Adenine <=> AMP. AMP + Diphosphate <=> Adenine + 5-Phospho-alpha-D-ribose 1-diphosphate (R00190, EC 2.4.2.7). Catalysed by adenine phosphoribosyltransferase: KKZ03_12935.
Adenine => Hypoxanthine. Adenine + H2O <=> Hypoxanthine + Ammonia (R01244, EC 3.5.4.2). Catalysed by adenine deaminase: KKZ03_12290.
Hypoxanthine => IMP. IMP + Diphosphate <=> Hypoxanthine + 5-Phospho-alpha-D-ribose 1-diphosphate (R01132, EC 2.4.2.8). Catalysed by hypoxanthine phosphoribosyltransferase: KKZ03_18945.
dGMP => Deoxyguanosine. dGMP + H2O <=> Deoxyguanosine + Orthophosphate (R01968, EC 3.1.3.5, 3.1.3.89). Catalysed by 5'-nucleotidase: KKZ03_17590, KKZ03_17870; 5'/3'-nucleotidase: surE; 5'-deoxynucleotidase: yfbR (KKZ03_16020).
Guanine => GMP. GMP + Diphosphate <=> Guanine + 5-Phospho-alpha-D-ribose 1-diphosphate (R01229, EC 2.4.2.8). Catalysed by hypoxanthine phosphoribosyltransferase: KKZ03_18945.
CMP => Cytosine. CMP + H2O <=> Cytosine + D-Ribose 5-phosphate (R00510, EC 3.2.2.10). Catalysed by pyrimidine/purine-5'-nucleotide nucleosidase: KKZ03_14450.
Cytosine => Uracil. Cytosine + H2O <=> Uracil + Ammonia (R00974, EC 3.5.4.1). Catalysed by cytosine/creatinine deaminase: KKZ03_20335.
Uracil => UMP. UMP + Diphosphate <=> Uracil + 5-Phospho-alpha-D-ribose 1-diphosphate (R00966, EC 2.4.2.9). Catalysed by pyrimidine operon attenuation protein / uracil phosphoribosyltransferase: pyrR (KKZ03_03910).
UMP => Uridine. UMP + H2O <=> Uridine + Orthophosphate (R00963, EC 3.1.3.5). Catalysed by 5'-nucleotidase: KKZ03_17590, KKZ03_17870; 5'/3'-nucleotidase: surE.
UMP => Uracil. UMP + H2O <=> Uracil + D-Ribose 5-phosphate (R12955, EC 3.2.2.10). Catalysed by pyrimidine/purine-5'-nucleotide nucleosidase: KKZ03_14450.
Uridine <=> Uracil. Uridine + Orthophosphate <=> Uracil + alpha-D-Ribose 1-phosphate (R01876, EC 2.4.2.2). Catalysed by purine/pyrimidine-nucleoside phosphorylase: KKZ03_14295.
CMP => Cytidine. CMP + H2O <=> Cytidine + Orthophosphate (R00511, EC 3.1.3.5). Catalysed by 5'-nucleotidase: KKZ03_17590, KKZ03_17870; 5'/3'-nucleotidase: surE.
CMP <=> CDP. ATP + CMP <=> ADP + CDP (R00512, EC 2.7.4.25). Catalysed by CMP/dCMP kinase: cmk (KKZ03_11175), KKZ03_12205.
Cytidine <=> Cytosine. Cytidine + Orthophosphate <=> Cytosine + alpha-D-Ribose 1-phosphate (R02296, EC 2.4.2.2). Catalysed by purine/pyrimidine-nucleoside phosphorylase: KKZ03_14295.
dUMP => dUDP. ATP + dUMP <=> ADP + dUDP (R02098, EC 2.7.4.9). Catalysed by dTMP kinase: tmk.
dUMP => Deoxyuridine. dUMP + H2O <=> Deoxyuridine + Orthophosphate (R02102, EC 3.1.3.5, 3.1.3.89). Catalysed by 5'-nucleotidase: KKZ03_17590, KKZ03_17870; 5'/3'-nucleotidase: surE; 5'-deoxynucleotidase: yfbR.
dCMP => Deoxycytidine. dCMP + H2O <=> Deoxycytidine + Orthophosphate (R01664, EC 3.1.3.5, 3.1.3.89). Catalysed by 5'-nucleotidase: KKZ03_17590, KKZ03_17870; 5'/3'-nucleotidase: surE; 5'-deoxynucleotidase: yfbR.
dCMP <=> dCDP. ATP + dCMP <=> ADP + dCDP (R01665, EC 2.7.4.25). Catalysed by CMP/dCMP kinase: cmk, KKZ03_12205.
dCTP => dUTP. dCTP + H2O <=> dUTP + Ammonia (R02325, EC 3.5.4.13). Catalysed by dCTP deaminase: KKZ03_13120.
dTMP => Thymidine. dTMP + H2O <=> Thymidine + Orthophosphate (R01569, EC 3.1.3.5, 3.1.3.89). Catalysed by 5'-nucleotidase: KKZ03_17590, KKZ03_17870; 5'/3'-nucleotidase: surE; 5'-deoxynucleotidase: yfbR.
dTMP => Thymine. dTMP + H2O <=> Thymine + 2-Deoxy-D-ribose 1-phosphate (R12956, EC 3.2.2.10). Catalysed by pyrimidine/purine-5'-nucleotide nucleosidase: KKZ03_14450.
Thymidine <=> Thymine. Thymidine + Orthophosphate <=> Thymine + 2-Deoxy-D-ribose 1-phosphate (R01570, EC 2.4.2.2). Catalysed by purine/pyrimidine-nucleoside phosphorylase: KKZ03_14295.
dTTP => dTMP. dTTP + H2O <=> dTMP + Diphosphate (R11323, EC 3.6.1.9, 3.6.1.-). Catalysed by nucleoside triphosphate diphosphatase: mazG (KKZ03_17630); nucleoside triphosphate pyrophosphatase: maf (KKZ03_02675).
Adenosine <=> AMP. ATP + Adenosine <=> ADP + AMP (R00185, EC 2.7.1.20). Catalysed by adenosine kinase: KKZ03_17625.
Adenosine <=> Adenine. Adenosine + Orthophosphate <=> Adenine + alpha-D-Ribose 1-phosphate (R01561, EC 2.4.2.1). Catalysed by purine-nucleoside/S-methyl-5'-thioadenosine phosphorylase / adenosine deaminase: KKZ03_02545; purine/pyrimidine-nucleoside phosphorylase: KKZ03_14295.
Xanthine => Xanthosine 5'-phosphate. Xanthosine 5'-phosphate + Diphosphate <=> Xanthine + 5-Phospho-alpha-D-ribose 1-diphosphate (R02142, EC 2.4.2.8). Catalysed by hypoxanthine phosphoribosyltransferase: KKZ03_18945.
Xanthosine 5'-phosphate => Xanthosine. Xanthosine 5'-phosphate + H2O <=> Xanthosine + Orthophosphate (R02719, EC 3.1.3.5). Catalysed by 5'-nucleotidase: KKZ03_17590, KKZ03_17870; 5'/3'-nucleotidase: surE.
Xanthosine <=> Xanthine. Xanthosine + Orthophosphate <=> Xanthine + alpha-D-Ribose 1-phosphate (R02297, EC 2.4.2.1). Catalysed by purine/pyrimidine-nucleoside phosphorylase: KKZ03_14295.
ATP => AMP. ATP + H2O <=> AMP + Diphosphate (R00087, EC 3.6.1.9). Catalysed by nucleoside triphosphate diphosphatase: mazG.
GTP => GMP. GTP + H2O <=> GMP + Diphosphate (R00426, EC 3.6.1.9). Catalysed by nucleoside triphosphate diphosphatase: mazG.
UTP => UMP. UTP + H2O <=> UMP + Diphosphate (R00662, EC 3.6.1.9, 3.6.1.-). Catalysed by nucleoside triphosphate diphosphatase: mazG; nucleoside triphosphate pyrophosphatase: maf; UTP pyrophosphatase: KKZ03_11035.
CTP => CMP. CTP + H2O <=> CMP + Diphosphate (R00515, EC 3.6.1.9, 3.6.1.-). Catalysed by nucleoside triphosphate diphosphatase: mazG; nucleoside triphosphate pyrophosphatase: maf.
XTP => Xanthosine 5'-phosphate. XTP + H2O <=> Xanthosine 5'-phosphate + Diphosphate (R02720, EC 3.6.1.66). Catalysed by XTP/dITP diphosphohydrolase: rdgB (KKZ03_06475).
dIDP <=> dITP. ATP + dIDP <=> ADP + dITP (R03530, EC 2.7.4.6). Catalysed by nucleoside-diphosphate kinase: ndk.
dITP => 2'-Deoxyinosine 5'-phosphate. dITP + H2O <=> 2'-Deoxyinosine 5'-phosphate + Diphosphate (R03531, EC 3.6.1.66). Catalysed by XTP/dITP diphosphohydrolase: rdgB.
2'-Deoxyinosine 5'-phosphate => Deoxyinosine. 2'-Deoxyinosine 5'-phosphate + H2O <=> Deoxyinosine + Orthophosphate (R12958, EC 3.1.3.5, 3.1.3.89). Catalysed by 5'-nucleotidase: KKZ03_17590, KKZ03_17870; 5'/3'-nucleotidase: surE; 5'-deoxynucleotidase: yfbR.
IDP <=> ITP. ATP + IDP <=> ADP + ITP (R00722, EC 2.7.4.6). Catalysed by nucleoside-diphosphate kinase: ndk.
dAMP <=> dADP. ATP + dAMP <=> ADP + dADP (R01547, EC 2.7.4.3). Catalysed by adenylate kinase: adk.
dAMP => Deoxyadenosine. dAMP + H2O <=> Deoxyadenosine + Orthophosphate (R02088, EC 3.1.3.5, 3.1.3.89). Catalysed by 5'-nucleotidase: KKZ03_17590, KKZ03_17870; 5'/3'-nucleotidase: surE; 5'-deoxynucleotidase: yfbR.

[Modules complete in this genome]
Adenine ribonucleotide biosynthesis, IMP => ADP,ATP (M00049)
Pyrimidine ribonucleotide biosynthesis, UMP => UDP/UTP,CDP/CTP (M00052)
